AGORA2 Salmonella enterica subsp enterica serovar Schwarzengrund str CVM19633: N-glycan degradation
Organism: Salmonella enterica subsp enterica serovar Schwarzengrund str CVM19633
7 reactions and 8 genes.

reaction | equation | compartment | EC | gene rule | PMID
AFFH: alpha-L-fucoside fucohydrolase | alpha-L-Fucoside + Water <=> L-fucose + alcohol | cytosol | - | WP_000024788.1 | -
ANANBGANANT: CMP-N-acetylneuraminate:alpha-N-acetylneuraminyl-2,3-beta-D-galactoside alpha-2,8-N-acetylneuraminyltransferase | CMP-N-acetyl-beta-neuraminate(2-) + alpha-N-acetylneuraminosyl-(2->3)-beta-D-galactosyl-(1->4)-beta-D-glucosylceramide(1-) <=> CMP + GD3 + proton | cytosol | - | WP_000348074.1 or SESB_RS12930 | -
ANANGAANT: CMP-N-acetylneuraminate:alpha-N-acetylneuraminyl-2,3-beta-D-galactoside alpha-2,8-N-acetylneuraminyltransferase | alpha-N-Acetylneuraminyl-2,3-beta-D-galactosyl-R + CMP-N-acetyl-beta-neuraminate(2-) <=> alpha-N-Acetylneuraminyl-2,8-alpha-N-acetylneuraminyl-2,3-beta-D- galactosyl-R + CMP + proton | cytosol | - | SESB_RS12930 or WP_000348074.1 | -
ANH: Acylneuraminyl hydrolase | N-acetylneuraminate + GT1b <=> GQ1 + Water | cytosol | - | WP_000871554.1 or SESB_RS03715 | -
ANMNLH: Acylneuraminyl hydrolase | N-acetylneuraminate + D-galactosyl-N-acylsphingosine + proton <=> N-Acetylneuraminyl-Galactosylceramide + Water | cytosol | - | WP_000871554.1 or SESB_RS03715 | -
DCLMPDOH: Dolichyl-beta-D-mannosyl-phosphate dolichylphosphohydrolase | Dolichyl phosphate D-mannose, human liver homolog + 10 Water <=> dolichyl phosphate(2-) + 10 proton + 10 D-Mannose | cytosol | - | WP_000595626.1 | -
GALGGT: UDP-alpha-D-galactose:D-galactosyl-(1->4)-beta-D-glucosyl-R 3-beta-galactosyltransferase | D-Galactosyl-1,4-beta-D-glucosyl-R + UDP-D-galactose(2-) <=> D-Galactosyl-1,3-beta-D-galactosyl-1,4-beta-D-glucosyl-R + proton + UDP | cytosol | - | WP_000741216.1 or SESB_RS02035 | -

Genes: WP_000024788.1, WP_000348074.1, SESB_RS12930, WP_000871554.1, SESB_RS03715, WP_000595626.1, WP_000741216.1, SESB_RS02035